The Consensus Genome-Scale Metabolic Model of Yeast (hongzhonglu/digital_cell_course): Alternate carbon metabolism
Organism: Saccharomyces cerevisiae S288C
6 reactions and 2 genes.

1. beta-glucosidase (methyl-alpha-D-glucoside) (r_4390), EC 3.2.1.21
   H2O + methyl alpha-D-glucopyranoside ⇌ D-glucose + methanol  (cytoplasm)
   Note: added after the Biolog update (PR #149); seed:rxn09978;methyl alpha-D-glucopyranoside_C Source | MetaNetX ID curated (PR #220)

2. arabinose reductase (D-arabinose) (r_4491)
   D-arabinose + H+ + NADPH → NADP(+) + D-arabinitol  (cytoplasm)
   Note: added after the Biolog update (PR #149); D-arabinose_C Source

3. D-arabinose 1-dehydrogenase (NADP) (r_0321), EC 1.1.1.117
   D-arabinose + NADP(+) → D-arabinono-1,4-lactone + H+ + NADPH  (cytoplasm)
   Genes: ARA1 [YBR149W]

4. D-arabinono-1,4-lactone oxidase (r_0319), EC 1.1.3.37
   D-arabinono-1,4-lactone + oxygen → dehydro-D-arabinono-1,4-lactone + H+ + hydrogen peroxide  (cytoplasm)
   Genes: ALO1 [YML086C]
   Evidence: PMID 10508108
   Note: model.S(601,283) curated (PR #222) | rxnDirection curated (PR #227)

5. Carboxylic ester hydrolases (r_4569), EC 3.1.1.-, 3.1.1.2
   acetate + H+ + Hydroquinone → H2O + 4-hydroxyphenyl acetate  (cytoplasm)
   Note: metabolites observed in metabolomics data (PR #156)

6. 3-oxopropanoate carboxy-lyase (r_4575), EC 4.1.1.-, 4.2.1.155
   H+ + 3-oxopropanoate → acetaldehyde + CO2  (cytoplasm)
   Note: metabolites observed in metabolomics data (PR #156)

Genes: ALO1, ARA1